One subsystem of MegaModel for ASV00410 from 2 GCFs (ModelSEED/ProjectNotebooks), a genome-scale metabolic model of an organism or community that the file does not name: 4 reactions and 9 genes.
The model file names no subsystems; reactions are grouped by the subsystem or pathway that their identifiers have in BiGG, VMH, KEGG or MetaCyc, so a group may be only a fragment of its pathway.

1. Allatoin transport in via proton symport
   Allantoin [extracellular space] + proton [extracellular space] ⇌ Allantoin [cytosol] + proton [cytosol]
   Genes: g.24438.CDS.730

2. Deoxyadenosine Kinase, EC 2.7.1.145, 2.7.1.74, 2.7.1.76
   2-deoxyadenosine + ATP → dAMP(2-) + ADP + proton  (cytosol)
   Genes: (g.24438.CDS.989 or g.24438.CDS.1495) and (g.24438.CDS.989 or g.24438.CDS.1495)

3. Guanosine ribohydrolase, EC 3.2.2.1
   Guanosine + Water → Guanine + D-ribose  (cytosol)
   Genes: g.24438.CDS.420 or g.24438.CDS.1208 or g.24438.CDS.1455 or g.24438.CDS.77 or g.24438.CDS.236

4. Nucleoside-Diphosphate Kinase (ATP:IDP), EC 2.7.4.6
   ATP + IDP(3-) ⇌ ADP + ITP(3-)  (cytosol)
   Genes: g.24438.CDS.1801

Subsystem: Purine metabolism